One subsystem of AGORA2 Escherichia coli EC1736, a genome-scale metabolic model of Escherichia coli EC1736, version 2.01: 4 reactions and 7 genes.

reaction | equation | compartment | EC | gene rule | PMID
4 hydroxybenzoate carboxy lyase phenol forming | 4-hydroxybenzoate + H+ <-> CO2 + Phenol | cytosol | - | ECEC1736_RS01535 | -
4-Nitrophenyl phosphate phosphohydrolase | 4-nitrophenyl phosphate(2-) + H2O -> H+ + phosphate + 4-Hydroxynitrobenzene, p-Nitrophenol | cytosol | 3.1.3.1, 3.1.3.2, 3.1.3.41 | (WP_001301493.1 or ECEC1736_RS22945) or (WP_000114286.1 or WP_000985542.1) | -
ATP:anthranilate N-adenylyltransferase | anthranilate + ATP <-> N-Adenylylanthranilate + Diphosphate | cytosol | - | ECEC1736_RS24110 | -
Acylamide aminohydrolase | Benzamide + H2O -> benzoate + Ammonium | cytosol | 3.5.1.4 | ECEC1736_RS23710 | -

Subsystem: Aminobenzoate degradation